One subsystem of Published model iSO783, a genome-scale metabolic model of Shewanella oneidensis MR-1: 3 reactions and 7 genes.
The model file names no subsystems; reactions are grouped by the subsystem or pathway that their identifiers have in BiGG, VMH, KEGG or MetaCyc, so a group may be only a fragment of its pathway.

1. Glutamine synthetase, EC 6.3.1.2
   atp + glu-L + nh4 → adp + gln-L + h + pi  (cytoplasm)
   Genes: SO4410

2. Glutaminase, EC 1.4.1.13, 1.4.7.1, 3.5.1.2
   gln-L + h2o → glu-L + nh4  (cytoplasm)
   Genes: SO3365 or (SO0613 and SO2221)

3. Glutamate synthase (NADPH), EC 1.4.1.13
   akg + gln-L + h + nadph → 2 glu-L + nadp  (cytoplasm)
   Genes: (SO0750 and SO1325) or (SO1324 and SO1325)

Genes: SO4410, SO3365, SO0613, SO2221, SO0750, SO1325, SO1324

Subsystem: Glutamate metabolism